Exopolysaccharide biosynthesis - Salmonella enterica subsp. enterica serovar Agona 24249
KEGG pathway sens00543
Organism: Salmonella enterica subsp. enterica serovar Agona 24249 (Prokaryotes > Bacteria > Enterobacteria > Salmonella)
The steps and any description are KEGG's general ones. This genome's genes are matched to them by orthology.
Class: Metabolism > Glycan biosynthesis and metabolism

## Genes
  Q786_10385: UDP-glucose lipid carrier transferase [K03606; EC 2.7.8.31]
  Q786_10400: glycosyl transferase [K03208]
  Q786_10420: acyl transferase [K03818; EC 2.3.1.-]
  Q786_10425: glycosyl transferase [K13683; EC 2.4.-.-]
  Q786_10435: glycosyl transferase [K13684; EC 2.4.-.-]
  Q786_10440: acyl transferase [K03819; EC 2.3.1.-]
  Q786_10445: glycosyl transferase [K25875]
  Q786_10370: colanic acid biosynthesis glycosyltransferase WcaL [K16703; EC 2.4.-.-]
  Q786_10375: colanic acid biosynthesis protein [K16710]
  Q786_19200: UDP-phosphate alpha-N-acetylglucosaminyl 1-phosphate transferase [K02851; EC 2.7.8.33, 2.7.8.35]
  Q786_19255: UDP-N-acetyl-D-mannosaminuronic acid transferase [K02852; EC 2.4.1.180]
  Q786_19245: 4-alpha-L-fucosyltransferase [K12582; EC 2.4.1.325]
  cysE (Q786_18085): serine acetyltransferase [K00640; EC 2.3.1.30]
